One subsystem of AGORA2 Lactobacillus plantarum 16, a genome-scale metabolic model of Lactobacillus plantarum 16, version 2.01: 6 reactions and 13 genes.
Reactions are grouped by the subsystem they have in other AGORA2 strains.

- S-Alkyl-L-cysteine S-oxide ⇌ 2-aminoacrylic acid + Alkyl sulfenate in the cytoplasm. S-Alkyl-L-cysteine S-oxide alkyl-sulfenate-lyase, encoded by WP_003646385.1 or C7M33_RS02650 or WP_016527297.1.
- Acetoacetate + Coenzyme M + NADP+ ⇌ CO2 + NADPH + 2-(2-Oxopropylthio)ethanesulfonate in the cytoplasm. 2-mercaptoethanesulfonate,acetoacetate:NADP+ oxidoreductase, encoded by WP_016526953.1.
- H2O + S-Methyl-3-phospho-1-thio-D-glycerate ⇌ H+ + S-Methyl-1-thio-D-glycerate + phosphate in the cytoplasm. S-Methyl-3-phospho-1-thio-D-glycerate phosphohydrolase, encoded by LP16_RS07535 or LP16_RS07760.
- alpha-D-Glucosyl-1,6-alpha-D-glucosyl-1,6-alpha-D-glucosyl-1,3-1-O- alkyl-2-O-acylglycerol + Phosphoadenosine phosphosulfate ⇌ 6-Sulfo-alpha-D-glucosyl-1,6-alpha-D-glucosyl-1,6-alpha-D-glucosyl- 1,3-1-O-alkyl-2-O-acylglycerol + H+ + adenosine 3,5-bismonophosphate(4-) in the cytoplasm. 3-Phosphoadenylylsulfate:triglucosyl-1-O-alkyl-2-O-acylglycerol 6-sulfotransferase, encoded by WP_016527045.1.
- H+ + NADPH + Oxidized thioredoxin ⇌ NADP+ + Reduced thioredoxin in the cytoplasm. Thioredoxin reductase (EC 1.8.1.9), encoded by LP16_RS02975 or LP16_RS10320.
- 2 Reduced glutathione + thiosulfate(2-) ⇌ Oxidized glutathione + Hydrogen sulfide + Sulfite in the cytoplasm. Thiosulfate thiol sulfurtransferase, encoded by LP16_RS08500 or LP16_RS09235 or WP_016527064.1 or C7M33_RS00535.

Genes: WP_003646385.1, C7M33_RS02650, WP_016527297.1, WP_016526953.1, LP16_RS07535, LP16_RS07760, WP_016527045.1, LP16_RS02975, LP16_RS10320, LP16_RS08500, LP16_RS09235, WP_016527064.1, C7M33_RS00535

Subsystem: Sulfur metabolism